AGORA2 Cutibacterium acnes HL043PA1: Pyruvate metabolism
Organism: Cutibacterium acnes HL043PA1
21 reactions and 27 genes.

1. aldehyde dehydrogenase (aminoacetaldehyde, nad[c]), EC 1.2.1.3
   Aminoacetaldehyde + Water + Nicotinamide adenine dinucleotide <-> Glycine + 2 proton + Nicotinamide adenine dinucleotide - reduced  (cytosol)
   Genes: WP_002516030.1

2. (R)-Acetoin racemase
   (R)-Acetoin <-> (S)-Acetoin  (cytosol)
   Genes: WP_002516775.1 or HMPREF9570_RS06640

3. 2-Oxogluterate synthase, EC 1.2.4.2, 1.8.1.4, 2.3.1.61
   Carbon dioxide + Nicotinamide adenine dinucleotide - reduced + Succinyl-CoA -> 2-Oxoglutarate + Coenzyme A + Nicotinamide adenine dinucleotide  (cytosol)
   Genes: HMPREF9570_RS06335 or HMPREF9570_RS06335

4. alcohol dehydrogenase (glycerol), EC 1.1.1.1
   D-Glyceraldehyde + proton + Nicotinamide adenine dinucleotide - reduced <-> Glycerol + Nicotinamide adenine dinucleotide  (cytosol)
   Genes: HMPREF9570_RS06020 or HMPREF9570_RS09705 or WP_002520445.1 or WP_002520084.1 or HMPREF9570_RS07255 or HMPREF9570_RS11280

5. Dihydroxyacetone phosphotransferase, EC 2.7.1.121
   glycerone + Phosphoenolpyruvate -> Dihydroxyacetone phosphate + Pyruvate  (cytosol)
   Genes: HMPREF9570_RS04160 or HMPREF9570_RS04160 or HMPREF9570_RS04165 or HMPREF9570_RS04170

6. D-Lactate Dehydrogenase, EC 1.1.1.28
   D-lactate + Nicotinamide adenine dinucleotide <-> proton + Nicotinamide adenine dinucleotide - reduced + Pyruvate  (cytosol)
   Genes: HMPREF9570_RS06010 or HMPREF9570_RS06010

7. pyruvate formate lyase, EC 2.3.1.54
   Coenzyme A + Pyruvate -> Acetyl-CoA + Formate  (cytosol)

8. acetaldehyde dehydrogenase (acetylating), EC 1.2.1.10
   Acetaldehyde + Coenzyme A + Nicotinamide adenine dinucleotide <-> Acetyl-CoA + proton + Nicotinamide adenine dinucleotide - reduced  (cytosol)

9. Acetyl-CoA:carbon-dioxide ligase (ADP-forming), EC 6.4.1.2
   Acetyl-CoA + Carboxybiotin-carboxyl-carrier protein -> Holocarboxylase (biotin covalent bound to Lys residue of apoC) + Malonyl-CoA  (cytosol)
   Genes: HMPREF9570_RS01530 and HMPREF9570_RS01530

10. Pyruvate-flavodoxin oxidoreductase (EC 1.2.7.-), EC 1.2.7.1
   Acetyl-CoA + Carbon dioxide + Reduced ferredoxin <-> Coenzyme A + Oxidized ferredoxin + proton + Pyruvate  (cytosol)
   Genes: HMPREF9570_RS04245

11. pyruvate oxidase, EC 1.2.2.2
   Water + Pyruvate + Ubiquinone-8 -> Acetate + Carbon dioxide + Ubiquinol-8  (cytosol)
   Genes: HMPREF9570_RS02780

12. acetate kinase, EC 2.7.2.1
   Acetate + ATP <-> Acetyl phosphate + ADP  (cytosol)

13. phosphotransacetylase, EC 2.3.1.8
   Acetyl-CoA + hydrogenphosphate <-> Acetyl phosphate + Coenzyme A  (cytosol)

14. Pyrophosphate:acetate phosphotransferase
   Acetate + Diphosphate -> Acetyl phosphate + hydrogenphosphate  (cytosol)
   Genes: HMPREF9570_RS00665 or WP_002515151.1

15. pyruvate oxidase, EC 1.2.3.3
   proton + O2 + hydrogenphosphate + Pyruvate -> Acetyl phosphate + Carbon dioxide + Hydrogen peroxide  (cytosol)
   Genes: WP_002516994.1

16. D-Lactate dehydrogenase irreversible, EC 1.1.2.4, 1.1.2.5
   2 Ferricytochrome c + D-lactate -> 2 Ferrocytochrome C + 2 proton + Pyruvate  (cytosol)
   Genes: HMPREF9570_RS06010

17. S lactate acetaldehyde lyase formate forming
   L-lactate -> Acetaldehyde + Formate  (cytosol)
   Genes: HMPREF9570_RS11230 or WP_002520053.1 or HMPREF9570_RS06555

18. D-lactate dehydrogenase, EC 1.1.2.4
   D-lactate + Ubiquinone-8 -> Pyruvate + Ubiquinol-8  (cytosol)
   Genes: HMPREF9570_RS06010

19. L-Lactate dehydrogenase, irreversible
   2 Ferricytochrome c + L-lactate -> 2 Ferrocytochrome C + 2 proton + Pyruvate  (cytosol)
   Genes: HMPREF9570_RS09755 or HMPREF9570_RS08180 or HMPREF9570_RS04140 or WP_002515491.1

20. L-Lactate dehydrogenase (ubiquinone), EC 1.1.2.3
   L-lactate + Ubiquinone-8 -> Pyruvate + Ubiquinol-8  (cytosol)
   Genes: WP_002515491.1 or HMPREF9570_RS04140 or HMPREF9570_RS08180 or HMPREF9570_RS09755

21. L-Lactate dehydrogenase (menaquinone), EC 1.1.2.3
   L-lactate + Menaquinone 8 -> Menaquinol 8 + Pyruvate  (cytosol)
   Genes: WP_002515491.1 or HMPREF9570_RS04140 or HMPREF9570_RS08180 or HMPREF9570_RS09755

Genes: WP_002516030.1, HMPREF9570_RS01530, WP_002516775.1, HMPREF9570_RS06640, HMPREF9570_RS06335, HMPREF9570_RS06020, HMPREF9570_RS09705, WP_002520445.1, WP_002520084.1, HMPREF9570_RS07255, HMPREF9570_RS11280, HMPREF9570_RS04160, HMPREF9570_RS04165, HMPREF9570_RS04170, HMPREF9570_RS06010, HMPREF9570_RS11230, WP_002520053.1, HMPREF9570_RS06555, HMPREF9570_RS09755, HMPREF9570_RS08180, HMPREF9570_RS04140, WP_002515491.1, HMPREF9570_RS04245, HMPREF9570_RS02780, HMPREF9570_RS00665, WP_002515151.1, WP_002516994.1